blankName (saracardoso/Metabolic_Models): Beta oxidation of di-unsaturated fatty acids (n-6) (mitochondrial)
Organism: Homo sapiens
19 reactions and 16 genes.

reaction | equation | compartment | EC | gene rule | PMID
MAR03275 | FAD + linoleoyl-CoA -> FADH2 + trans,cis,cis-2,9,12-octadecatrienoyl-CoA | mitochondria | 1.3.8.7, 1.3.8.8, 1.3.8.9, 1.3.99.- | ACADVL or ACADL or ACADM or ACAD9 | 8973539, 10407780, 11356167
MAR03277 | H2O + trans,cis,cis-2,9,12-octadecatrienoyl-CoA -> (3S)-3-hydroxylinoleoyl-CoA | mitochondria | 4.2.1.17 | HADHA and EHHADH and ECHS1 | 9920399, 10407780, 7923814, 9568246
MAR03278 | (3S)-3-hydroxylinoleoyl-CoA + NAD+ -> 3-oxolinoleoyl-CoA + H+ + NADH | mitochondria | 1.1.1.35, 1.1.1.211 | HSD17B10 and HADHA and HADH | 7846063
MAR03279 | 3-oxolinoleoyl-CoA + CoA -> acetyl-CoA + cis,cis-palmito-7,10-dienoyl-CoA | mitochondria | 2.3.1.16, 1.1.1.211 | HADHA and HADHB and ACAA2 | 10407780, 9920399, 7923814, 9568246
MAR03280 | cis,cis-palmito-7,10-dienoyl-CoA + FAD -> FADH2 + trans,cis,cis-2,7,10-hexadecatrienoyl-CoA | mitochondria | 1.3.8.7, 1.3.8.8, 1.3.8.9, 1.3.99.- | ACADVL or ACADL or ACADM or ACAD9 | 8973539, 10407780, 11356167
MAR03281 | H2O + trans,cis,cis-2,7,10-hexadecatrienoyl-CoA -> (3S)-3-hydroxy-cis,cis-palmito-7,10-dienoyl-CoA | mitochondria | 4.2.1.17 | HADHA and EHHADH and ECHS1 | 9920399, 9568246, 7923814, 10407780, 7775433, 10407780
MAR03282 | (3S)-3-hydroxy-cis,cis-palmito-7,10-dienoyl-CoA + NAD+ -> 3-oxo-cis,cis-7,10-hexadecadienoyl-CoA + H+ + NADH | mitochondria | 1.1.1.35, 1.1.1.211 | HSD17B10 and HADHA and HADH | 10407780, 7775433
MAR03283 | 3-oxo-cis,cis-7,10-hexadecadienoyl-CoA + CoA -> acetyl-CoA + cis,cis-myristo-5,8-dienoyl-CoA | mitochondria | 2.3.1.16, 1.1.1.211 | HADHA and HADHB and ACAA2 | 10407780, 9568246, 7923814, 9920399, 7775433, 10407780
MAR03284 | cis,cis-myristo-5,8-dienoyl-CoA + FAD -> FADH2 + trans-2-cis,cis-5,8-tetradecatrienoyl-CoA | mitochondria | 1.3.8.7, 1.3.8.8, 1.3.8.9, 1.3.99.- | ACADVL or ACADL or ACADM or ACAD9 | 8973539, 10407780, 11356167 Closed in the default model.
MAR03285 | H2O + trans-2-cis,cis-5,8-tetradecatrienoyl-CoA -> 3(S)-hydroxy-(5Z,8Z)-tetradecadienoyl-CoA | mitochondria | 4.2.1.17 | HADHA and EHHADH and ECHS1 | -
MAR03286 | 3(S)-hydroxy-(5Z,8Z)-tetradecadienoyl-CoA + NAD+ -> 3-oxo-cis,cis-5,8-tetradecadienoyl-CoA + H+ + NADH | mitochondria | 1.1.1.35, 1.1.1.211 | HSD17B10 and HADHA and HADH | -
MAR03287 | 3-oxo-cis,cis-5,8-tetradecadienoyl-CoA + CoA -> acetyl-CoA + cis,cis-3,6-dodecadienoyl-CoA | mitochondria | 2.3.1.16, 1.1.1.211 | HADHA and HADHB and ACAA2 | -
MAR03288 | cis,cis-3,6-dodecadienoyl-CoA -> trans,cis-lauro-2,6-dienoyl-CoA | mitochondria | 5.3.3.8, 5.3.3.- | ECH1 or ECI1 or ECI2 or EHHADH | 10407780
MAR03290 | H2O + trans,cis-lauro-2,6-dienoyl-CoA -> (3S)-3-hydroxydodec-cis-6-enoyl-CoA | mitochondria | 4.2.1.17 | HADHA and EHHADH and ECHS1 | 9920399, 10407780, 7923814, 9568246
MAR03292 | (3S)-3-hydroxydodec-cis-6-enoyl-CoA + NAD+ -> 3-oxolaur-6-cis-enoyl-CoA + H+ + NADH | mitochondria | 1.1.1.35, 1.1.1.211 | HSD17B10 and HADHA and HADH | -
MAR03293 | 3-oxolaur-6-cis-enoyl-CoA + CoA -> 4-cis-decenoyl-CoA + acetyl-CoA | mitochondria | 2.3.1.16, 1.1.1.211 | HADHA and HADHB and ACAA2 | 7923814, 9920399, 10407780, 9568246
MAR03294 | 4-cis-decenoyl-CoA + FAD -> 2-trans-4-cis-decadienoyl-CoA + FADH2 | mitochondria | 1.3.8.7, 1.3.8.8, 1.3.8.9, 1.3.99.- | ACADVL or ACADL or ACADM or ACAD9 | 8973539, 10407780, 11356167 Closed in the default model.
MAR03296 | 2-trans-4-cis-decadienoyl-CoA + H+ + NADH -> NAD+ + trans-3-decenoyl-CoA | mitochondria | 1.3.1.34 | DECR1 or DECR2 | 7775433, 11356164
MAR03298 | (2E)-decenoyl-CoA <-> trans-3-decenoyl-CoA | mitochondria | 5.3.3.8 | ECI1 or ECI2 | 11356164, 7775433

Genes: ACADVL, ACADL, ACADM, ACAD9, HADHA, EHHADH, ECHS1, HSD17B10, HADH, HADHB, ACAA2, ECH1, ECI1, ECI2, DECR1, DECR2